GCA_014131695.1 (dienerlab/2026_strain_course): glycine betaine degradation I
Organism: an organism or community that the file does not name
4 reactions and 2 genes.

1. 2-iminopropanoate deaminase (rxn44493_c0), EC 3.5.99.10
   H2O + 2-iminiopropanoate → Pyruvate + NH3  (cytosol)

2. L-serine ammonia-lyase (rxn00165_c0), EC 4.3.1.19
   L-Serine → Pyruvate + NH3  (cytosol)
   Genes: CP036346_1_2586

3. 5,10-Methylenetetrahydrofolate:glycine hydroxymethyltransferase (rxn00692_c0), EC 2.1.2.1
   H2O + Glycine + 5-10-Methylenetetrahydrofolate ⇌ L-Serine + Tetrahydrofolate  (cytosol)
   Genes: CP036346_1_116

4. 5,10-methylenetetrahydromethanopterin:glycine hydroxymethyltransferase (rxn15964_c0), EC 2.1.2.1
   L-Serine + H4MPT → H2O + Glycine + 5,10-Methylenetetrahydromethanopterin  (cytosol)
   Genes: CP036346_1_116 Closed in the default model.